NT5022 (franciscozorrilla/melanie_screen_GEMs): Energy Metabolism
Organism: an organism or community that the file does not name
7 reactions and 2 genes.
The model file names no subsystems; reactions are grouped by the subsystem or pathway that their identifiers have in BiGG, VMH, KEGG or MetaCyc, so a group may be only a fragment of its pathway.

1. Quinon:iron(III) oxidoreductase
   2 Fe3+ [extracellular space] + Ubiquinol [cytosol] -> 2 Fe2+ [extracellular space] + 2 H+ [extracellular space] + Ubiquinone [cytosol]

2. Flavodoxin : nadp reductase
   2 Flavodoxin reduced + H+ + NADH + 2 NADP+ <-> 2 Flavodoxin semi oxidized + NAD+ + 2 NADPH  (cytosol)

3. Succinate dehydrogenase cytochrome b
   FADH2 + Ubiquinone -> FAD + Ubiquinol  (cytosol)
   Genes: NZ_CP028341_1_1495

4. Hydrogenase (menaquinone8: 2 protons)
   2 H+ [cytosol] + H2 [cytosol] + Menaquinone 8 [cytosol] -> Menaquinol 8 [cytosol] + 2 H+ [extracellular space]

5. Ferredoxin NADH linked hydrogenase
   3 H+ + NADH + Ferredoxin (reduced form 4:2) -> 2 H2 + NAD+ + Ferredoxin (oxidized form 4:2)  (cytosol)
   Genes: NZ_CP028341_1_307

6. Ferredoxin NADPH linked hydrogenase
   2 H2 + NADP+ + Ferredoxin (oxidized form 4:2) <-> 3 H+ + NADPH + Ferredoxin (reduced form 4:2)  (cytosol)
   Genes: NZ_CP028341_1_307

7. NAD:FAD oxidoreductase
   FADH2 + 2 NAD+ + Ferredoxin (reduced form 4:2) <-> FAD + 2 NADH + Ferredoxin (oxidized form 4:2)  (cytosol)

Genes: NZ_CP028341_1_307, NZ_CP028341_1_1495